One subsystem of AGORA2 Propionibacterium acnes KPA171202, a genome-scale metabolic model of Propionibacterium acnes KPA171202, version 2.01: 16 reactions and 14 genes.
Reactions are grouped by the subsystem they have in other AGORA2 strains.

1. 1,4-beta-D-Glucan glucohydrolase, EC 3.2.1.21
   cellobiose + H2O => 2 D-glucose  (cytoplasm)
   Genes: g.580.peg.567 or g.580.peg.138

2. beta-glucosidase (methyl-alpha-D-glucoside), EC 3.2.1.21
   H2O + alpha-Methyl-D-glucoside <=> D-glucose + methanol  (cytoplasm)
   Genes: g.580.peg.567

3. beta-glucosidase, EC 3.2.1.21
   H2O + beta-Methylglucoside <=> D-glucose + methanol  (cytoplasm)
   Genes: g.580.peg.567

4. Maltose phosphorylase, EC 2.4.1.8
   Maltose + phosphate <=> beta D-Glucose 1-phosphate + D-glucose  (cytoplasm)
   Genes: g.580.peg.219 and g.580.peg.219

5. alpha,alpha-Trehalose:orthophosphate beta-D-glucosyltransferase, EC 2.4.1.64
   phosphate + Trehalose <=> beta D-Glucose 1-phosphate + D-glucose  (cytoplasm)
   Genes: g.580.peg.219 and g.580.peg.219

6. glycogen phosphorylase
   Glycogen + phosphate => D-Glucose 1-phosphate  (cytoplasm)
   Genes: g.580.peg.2276

7. 3 phospho D glyceroyl phosphate alpha D glucose 1 phosphate 6 phosphotransferase
   3-Phospho-D-glyceroyl phosphate + D-Glucose 1-phosphate => 3-Phospho-D-glycerate + Alpha-D-Glucose 1,6-bisphosphate  (cytoplasm)
   Genes: g.580.peg.2116

8. D Glucose 1 phosphate D glucose 1 phosphate 6 phosphotransferase irreversible
   2 D-Glucose 1-phosphate + H+ => Alpha-D-Glucose 1,6-bisphosphate + D-glucose  (cytoplasm)
   Genes: g.580.peg.1230

9. trehalose-phosphatase, EC 3.1.3.12
   H2O + alpha,alpha-Trehalose 6-phosphate => phosphate + Trehalose  (cytoplasm)
   Genes: g.580.peg.2258

10. maltose trehalose isomerase, EC 5.4.99.16
   Trehalose <=> Maltose  (cytoplasm)
   Genes: g.580.peg.918

11. Amylomaltase (maltotriose), EC 2.4.1.25
   Maltose + maltotriose => D-glucose + Maltotetraose  (cytoplasm)
   Genes: g.580.peg.66

12. Amylomaltase (maltotetraose), EC 2.4.1.25
   Maltose + Maltotetraose => D-glucose + maltopentaose  (cytoplasm)
   Genes: g.580.peg.66

13. Amylomaltase (maltopentaose), EC 2.4.1.25
   Maltose + maltopentaose => D-glucose + Maltohexaose  (cytoplasm)
   Genes: g.580.peg.66

14. Amylomaltase (maltohexaose), EC 2.4.1.25
   Maltose + Maltohexaose => D-glucose + maltoheptaose  (cytoplasm)
   Genes: g.580.peg.66

15. Alpha-Glucosidase, EC 3.2.1.20
   H2O + Maltose => 2 D-glucose  (cytoplasm)
   Genes: g.580.peg.535 or g.580.peg.1867 or g.580.peg.581 or g.580.peg.1958

16. Alpha, Alpha-Trehalase, EC 3.2.1.28
   H2O + Trehalose => 2 D-glucose  (cytoplasm)
   Genes: g.580.peg.1278

Subsystem: Starch and sucrose metabolism